Path2Models BMID000000141264: Lipoic acid metabolism
Organism: Acetobacter pasteurianus IFO 3283-12
4 reactions and 2 genes.
The model assigns no subsystems; reactions are grouped by the KEGG pathway of their KEGG reaction, so a group may be only a fragment of its pathway. Arrows are two-way because the pipeline did not curate directions.

1. protein N6-(octanoyl)lysine:sulfur sulfurtransferase, EC 2.8.1.8
   2 5'-deoxyadenosine + 2 L-methionine zwitterion + a [lipoyl-carrier protein] N6-lipoyl-L-lysine ⇌ 2 S-adenosyl-L-methionine + Protein N6-(octanoyl)lysine + 2 a sulfur acceptor  (intracellular)
   Genes: APA12_12140

2. octanoyl-[acp]:protein N6-octanoyltransferase, EC 2.3.1.181
   apoprotein + octanoyl-[acyl-carrier protein] ⇌ Protein N6-(octanoyl)lysine + holo-[acyl-carrier protein]  (intracellular)
   Genes: APA12_11150

3. lipoyl-[acp]:protein N6-lipoyltransferase, EC 2.3.1.181
   holo-[acyl-carrier protein] + a [lipoyl-carrier protein] N6-lipoyl-L-lysine ⇌ Lipoyl-[acp] + apoprotein  (intracellular)
   Genes: APA12_11150

4. octanoyl-[acp]:sulfur sulfurtransferase, EC 2.8.1.8
   2 5'-deoxyadenosine + 2 L-methionine zwitterion + Lipoyl-[acp] ⇌ 2 S-adenosyl-L-methionine + 2 a sulfur acceptor + octanoyl-[acyl-carrier protein]  (intracellular)
   Genes: APA12_12140